One subsystem of AGORA 1.03 Stenotrophomonas maltophilia D457, a genome-scale metabolic model of Stenotrophomonas maltophilia D457: 10 reactions and 20 genes.

- L-alanine ⇌ D-alanine in the cytosol. Alanine Racemase (EC 5.1.1.1), encoded by 1163399.5.peg.497.
- 2 D-alanine + ATP → ADP + D-Alanyl-D-alanine + H+ + phosphate in the cytosol. D-alanine--D-alanine ligase (EC 6.3.2.4), encoded by unknown gene.
- D-alanine + FAD + H2O → FADH2 + Ammonium + pyruvate in the cytosol. D-Amino acid dehydrogenase (EC 1.4.99.1), encoded by g.25005.CDS.3037 or g.25005.CDS.921.
- N-acetyl-L-aspartate(2-) + H2O → acetate + L-aspartate(1-) in the cytosol. N-Acetyl-L-Aspartate Amidohydrolase (EC 3.5.1.14, 3.5.1.15), encoded by g.25005.CDS.171.
- L-aspartate(1-) + ATP + L-citrulline ⇌ AMP + N(omega)-(L-Arginino)succinate + H+ + Diphosphate in the cytosol. argininosuccinate synthase, reversible, encoded by 1163399.5.peg.2916.
- N(omega)-(L-Arginino)succinate ⇌ L-argininium(1+) + Fumarate in the cytosol. Argininosuccinate Lyase (EC 4.3.2.1), encoded by 1163399.5.peg.2911.
- L-aspartate(1-) + ATP + L-glutamine + H2O → AMP + L-asparagine + L-glutamate(1-) + H+ + Diphosphate in the cytosol. Asparagine Synthase (Glutamine-Hydrolysing) (EC 6.3.5.4), encoded by 1163399.5.peg.1376 or 1163399.5.peg.2828 or 1163399.5.peg.525.
- L-asparagine + H2O → L-aspartate(1-) + Ammonium in the cytosol. L-Asparagine Amidohydrolase / Cyanoamino Acid Metabolism / Nitrogen Metabolism Ec:3.5.1.1 Ec:3.5.1.38, encoded by 1163399.5.peg.1988 or 1163399.5.peg.761.
- L-aspartate(1-) → Fumarate + Ammonium in the cytosol. L-aspartase (EC 4.3.1.1), encoded by 1163399.5.peg.1101 or 1163399.5.peg.1970 or 1163399.5.peg.3257.
- 2-Oxoglutarate + L-aspartate(1-) ⇌ L-glutamate(1-) + Oxaloacetate in the cytosol. Aspartate Transaminase (EC 2.6.1.1), encoded by 1163399.5.peg.1007 or 1163399.5.peg.164 or 1163399.5.peg.3632 or 1163399.5.peg.3751 or 1163399.5.peg.4078 or 1163399.5.peg.4081.

Genes: 1163399.5.peg.497, 1163399.5.peg.2911, 1163399.5.peg.2916, 1163399.5.peg.1376, 1163399.5.peg.2828, 1163399.5.peg.525, 1163399.5.peg.1101, 1163399.5.peg.1970, 1163399.5.peg.3257, 1163399.5.peg.1007, 1163399.5.peg.164, 1163399.5.peg.3632, 1163399.5.peg.3751, 1163399.5.peg.4078, 1163399.5.peg.4081, g.25005.CDS.3037, g.25005.CDS.921, g.25005.CDS.171, 1163399.5.peg.1988, 1163399.5.peg.761

Subsystem: Alanine and aspartate metabolism